SRR22360839_bin.14 (ParkinsonLab/Chicken_microbiome): thioredoxin pathway
Organism: an organism or community that the file does not name
3 reactions and 1 gene.

1. NADPH:oxidized-thioredoxin oxidoreductase (rxn05289_c0), EC 1.8.1.9, 1.6.4.5
   H+ + NADPH + trdox -> NADP + trdrd  (cytosol)
   Genes: k141_10952_3403_2495

2. L-cysteine,glutathione:NADP+ oxidoreductase (disulfide-forming) (rxn05910_c0), EC 1.8.1.9, 1.6.4.5
   NADPH + S-Glutathionyl-L-cysteine -> NADP + L-Cysteine + GSH  (cytosol)
   Genes: k141_10952_3403_2495

3. methaneselenol:NADP+ oxidoreductase (rxn16213_c0), EC 1.8.1.9, 1.6.4.5
   2 H+ + 2 NADPH + Methylselenic acid -> 2 H2O + 2 NADP + Methaneselenol  (cytosol)
   Genes: k141_10952_3403_2495